One subsystem of 182082.4 (emmamglass/PATHGENN), a genome-scale metabolic model of Chlamydia pneumoniae TW-183: 6 reactions and 4 genes.
The model file names no subsystems; reactions are grouped by the subsystem or pathway that their identifiers have in BiGG, VMH, KEGG or MetaCyc, so a group may be only a fragment of its pathway.
Gene identifiers with a prefix, such as cpn:CPn0262, appear to be sequence matches in KEGG and can belong to other species.

1. Nicotinamide ribonucleotide phosphohydrolase, EC 3.1.3.5
   Nicotinamide ribonucleotide + H2O <-> N-Ribosylnicotinamide + Phosphate  (cytosol)
   Genes: cpn:CPn0262 or ibu:IB211_02953c

2. Nicotinate D-ribonucleotide phosphohydrolase, EC 3.1.3.5
   H2O + Nicotinate ribonucleotide -> Nicotinate D-ribonucleoside + Phosphate  (cytosol)
   Genes: cpn:CPn0262 or ibu:IB211_02953c

3. Atp:Nicotinamide-Nucleotide Adenylyltransferase, Nucleus, EC 2.7.7.1, 2.7.7.18
   ATP + Nicotinamide ribonucleotide <-> NAD + PPi  (cytosol)
   Genes: bex:A11Q_2530

4. Atp:Nicotinamide-Nucleotide Adenylyltransferase, Nucleus, EC 2.7.7.1, 2.7.7.18
   ATP + Nicotinate ribonucleotide -> Deamido-NAD + PPi  (cytosol)
   Genes: bex:A11Q_2530

5. Nicotinate Phosphoribosyltransferase, EC 2.4.2.11
   PPi + Nicotinate ribonucleotide <-> PRPP + Niacin  (cytosol)
   Genes: aaxa:NCTC10138_01451

6. ATP:NAD+ 2'-phosphotransferase, EC 2.7.1.23
   ATP + NAD -> NADP + ADP + H+  (cytosol)

Genes: cpn:CPn0262, ibu:IB211_02953c, bex:A11Q_2530, aaxa:NCTC10138_01451

Subsystem: Nicotinate and nicotinamide metabolism